Nicotinate and nicotinamide metabolism in Collinsella sp. MS5
Subsystem of 1499681.0 (lanl/friendlyNets), a genome-scale metabolic model of Collinsella sp. MS5. It holds 11 reactions and 8 genes.
The model file names no subsystems; reactions are grouped by the subsystem or pathway that their identifiers have in BiGG, VMH, KEGG or MetaCyc, so a group may be only a fragment of its pathway.

1. ATP:nicotinamide-nucleotide adenylyltransferase (rxn00105_c0), EC 2.7.7.1, 2.7.7.18
   Nicotinamide ribonucleotide + ATP => NAD + PPi  (cytosol)
   Genes: MBU9063317.1

2. ATP:NAD+ 2'-phosphotransferase (rxn00077_c0), EC 2.7.1.23
   ATP + NAD => NADP + ADP + H+  (cytosol)
   Genes: MBU9063112.1

3. L-aspartate:oxygen oxidoreductase (rxn00338_c0), EC 1.4.3.16
   O2 + L-Aspartate => H2O2 + H+ + Iminoaspartate  (cytosol)
   Genes: MBU9062440.1

4. glycerone phosphate:iminosuccinate alkyltransferase (cyclizing) (rxn02988_c0), EC 2.5.1.72
   Glycerone-phosphate + Iminoaspartate => Quinolinate + 2 H2O + Phosphate  (cytosol)
   Genes: MBU9062441.1

5. Nicotinate-nucleotide:pyrophosphate phosphoribosyltransferase (carboxylating) (rxn02402_c0), EC 2.4.2.19
   H+ + PRPP + Quinolinate => CO2 + PPi + Nicotinate ribonucleotide  (cytosol)
   Genes: MBU9062439.1

6. Nicotinate D-ribonucleotide phosphohydrolase (rxn02400_c0), EC 3.1.3.5
   Nicotinate ribonucleotide + H2O => Nicotinate D-ribonucleoside + Phosphate  (cytosol)
   Genes: MBU9063479.1

7. ATP:nicotinamide-nucleotide adenylyltransferase (rxn02155_c0), EC 2.7.7.1, 2.7.7.18
   ATP + Nicotinate ribonucleotide <=> Deamido-NAD + PPi  (cytosol)
   Genes: MBU9063317.1

8. deamido-NAD+:ammonia ligase (AMP-forming) (rxn00138_c0), EC 6.3.1.5, 6.3.5.1
   ATP + NH3 + Deamido-NAD => NAD + PPi + AMP + 2 H+  (cytosol)
   Genes: MBU9062868.1

9. Nicotinate D-ribonucleotide:diphosphate phosphoribosyltransferase (rxn01265_c0), EC 2.4.2.11
   PPi + Nicotinate ribonucleotide <=> PRPP + Niacin  (cytosol)
   Genes: MBU9062623.1

10. nicotinic acid mononucleotide pyrophosphorylase (rxn08981_c0), EC 2.4.2.11, 6.3.4.21
   Niacin + H2O + ATP + PRPP => ADP + Phosphate + PPi + H+ + Nicotinate ribonucleotide  (cytosol)
   Genes: MBU9062623.1

11. L-aspartate:NAD+ oxidoreductase (deaminating) (rxn05119_c0), EC 1.4.1.21
   NAD + L-Aspartate => NADH + 2 H+ + Iminoaspartate  (cytosol)